Miscellaneous in Salmonella enterica subsp enterica serovar Agona str 34 H 09
Subsystem of AGORA2 Salmonella enterica subsp enterica serovar Agona str 34 H 09, a genome-scale metabolic model of Salmonella enterica subsp enterica serovar Agona str 34 H 09, version 2.01. It holds 17 reactions and 28 genes.

1. ADP:alpha-D-aldose-1-phosphate adenylyltransferase (AAPAT)
   ADP + beta-L-Aldose 1-phosphate ⇌ ADP-aldose + hydrogenphosphate  (cytosol)
   Genes: WP_001092269.1

2. Amide hydrolase (AMDH)
   Amide + Water ⇌ R total + Ammonium  (cytosol)
   Genes: SA34_RS22935 or WP_000789870.1

3. cyclic 2,3-diphosphoglycerate synthase (CSDPGS)
   2,3-bisphosphonato-D-glycerate(5-) + ATP + proton ⇌ ADP + Cyclic 2,3-bisphospho-D-glycerate + hydrogenphosphate  (cytosol)
   Genes: WP_001219244.1 or SA34_RS10560

4. D-Glyceraldehyde 3-phosphate phosphatase (GLYALDPP)
   L-arginine + Glyceraldehyde 3-phosphate ⇌ proton + L-N2-(2-Carboxyethyl)arginine + hydrogenphosphate  (cytosol)
   Genes: SA34_RS15595 or WP_000357288.1

5. Carboxylic Acid Dissociation (H2CO3D), EC 4.2.1.1
   Carbon dioxide + Water ⇌ proton + Bicarbonate  (cytosol)
   Genes: SA34_RS24845 or WP_000651591.1

6. Peptidylproline Cis-Trans-Isomerase (HMR_9492), EC 5.2.1.8
   Peptidylproline-(Omega=0) ⇌ Peptidylproline-(Omega=180)  (cytosol)
   Genes: WP_000969432.1 or WP_000861341.1

7. Aminoacyl-tRNA Aminoacylhydrolase (HMR_9522), EC 3.1.1.29
   N-Substituted-Aminoacyl-tRNA + Water → N-Substituted-Amino-Acid + tRNA  (cytosol)
   Genes: SA34_RS23925

8. S-Adenosyl-L-Methionine:2- (3-Carboxy-3-Aminopropyl)-L-Histidine Methyltransferase (HMR_9549), EC 2.1.1.98
   Peptide-2-[3-Carboxy-3-(Methylammonio)Propyl]-L-Histidine + S-Adenosyl-L-homocysteine + proton ⇌ Peptide-2-(3-Carboxy-3-Aminopropyl)-L-Histidine + S-Adenosyl-L-methionine  (cytosol)
   Genes: WP_000068738.1

9. 2-Oxo-acid carboxy-lyase (OACL)
   2-Oxocarboxylate + proton ⇌ Aldehyde + Carbon dioxide  (cytosol)
   Genes: SA34_RS07940

10. primary_alcohol:NAD+ oxidoreductase (POHNADOR)
   Primary alcohol + Nicotinamide adenine dinucleotide ⇌ Aldehyde + proton + Nicotinamide adenine dinucleotide - reduced  (cytosol)
   Genes: SA34_RS19190 or WP_000152567.1 or WP_000864936.1 or SA34_RS18275 or SA34_RS27575

11. alcohol:NAD+ oxidoreductase (OHNADOR)
   2-Hydroxymethylnaphthalene + Nicotinamide adenine dinucleotide ⇌ 2-Naphthaldehyde + proton + Nicotinamide adenine dinucleotide - reduced  (cytosol)
   Genes: WP_000152567.1 or SA34_RS18275 or WP_000864936.1 or SA34_RS27575 or SA34_RS19190

12. alcohol:NAD+ oxidoreductase (OHOR)
   1-Hydroxymethylnaphthalene + Nicotinamide adenine dinucleotide ⇌ 1-Naphthaldehyde + proton + Nicotinamide adenine dinucleotide - reduced  (cytosol)
   Genes: WP_000152567.1 or SA34_RS18275 or WP_000864936.1 or SA34_RS27575 or SA34_RS19190

13. Orthophosphoric-monoester phosphohydrolase (alkaline optimum) (OPMEPH)
   Water + Phosphate monoester ⇌ proton + alcohol + hydrogenphosphate  (cytosol)
   Genes: WP_000217910.1 or WP_000985574.1

14. NAD+:peptide-diphthamide N-(ADP-D-ribosyl)transferase (PDT)
   Nicotinamide adenine dinucleotide + Peptide diphthamide ⇌ proton + Nicotinamide + Peptide N-(ADP-D-ribosyl)diphthamide  (cytosol)
   Genes: WP_000477840.1 or SA34_RS25780

15. [Acetyl-CoA carboxylase] phosphate phosphohydrolase (PPH)
   [Acetyl-CoA carboxylase] phosphate + Water ⇌ [Acetyl-CoA carboxylase] + proton + hydrogenphosphate  (cytosol)
   Genes: WP_000482226.1

16. Peroxidase (Multiple Substrates) (PRDX), EC 1.11.1.21, 1.11.1.6, 1.11.1.7
   Hydrogen peroxide + methanol → formaldehyde + 2 Water  (cytosol)
   Genes: (WP_000019105.1 or SA34_RS20120 or SA34_RS22970) or (SA34_RS22970 or WP_000244731.1)

17. Secondary_alcohol:NAD+ oxidoreductase (SOHOR)
   Secondary alcohol + Nicotinamide adenine dinucleotide ⇌ proton + Ketone + Nicotinamide adenine dinucleotide - reduced  (cytosol)
   Genes: WP_000152567.1 or WP_000864936.1 or SA34_RS18275 or SA34_RS27575 or SA34_RS19190

Genes: WP_001092269.1, SA34_RS22935, WP_000789870.1, WP_001219244.1, SA34_RS10560, SA34_RS15595, WP_000357288.1, SA34_RS24845, WP_000651591.1, WP_000969432.1, WP_000861341.1, SA34_RS23925, WP_000068738.1, SA34_RS07940, WP_000152567.1, SA34_RS18275, WP_000864936.1, SA34_RS27575, SA34_RS19190, WP_000217910.1, WP_000985574.1, WP_000477840.1, SA34_RS25780, WP_000482226.1, WP_000019105.1, SA34_RS20120, SA34_RS22970, WP_000244731.1